skm_prot (Jeanne-Got/conquests): PHOSPHATIDYLINOSITOL PHOSPHATE METABOLISM
Organism: an organism or community that the file does not name
5 reactions and 3 genes.
The model file names no subsystems; reactions are grouped by the subsystem or pathway that their identifiers have in BiGG, VMH, KEGG or MetaCyc, so a group may be only a fragment of its pathway.

reaction | equation | compartment | EC | gene rule | PMID
RE1447 | H2O + 1-phosphatidyl-1D-myo-inositol 4,5-bisphosphate <=> 5 H+ + 1-phosphatidyl-1D-myo-inositol 5-phosphate(3-) + phosphate | nucleus | 3.1.3.66, 3.1.3.78 | - | -
RE1448 | H2O + 1-phosphatidyl-1D-myo-inositol 5-phosphate(3-) <=> 1-phosphatidyl-1D-myo-inositol(1-) + phosphate | nucleus | - | - | -
RE3270 | H2O + 1-phosphatidyl-1D-myo-inositol 3-phosphate(3-) <=> 1-phosphatidyl-1D-myo-inositol(1-) + phosphate | cytoplasm | - | - | -
RE1957 | ATP(4-) + 1-phosphatidyl-1D-myo-inositol 3,5-bisphosphate(5-) => ADP(3-) + H+ + 1-phosphatidyl-1D-myo-inositol 3,4,5-trisphosphate(7-) | endoplasmic reticulum | - | HGNC:23786 or HGNC:8997 or HGNC:8998 | -
RE3268 | H2O + 1-phosphatidyl-1D-myo-inositol 3,4,5-trisphosphate(7-) <=> 1-phosphatidyl-1D-myo-inositol 3,5-bisphosphate(5-) + phosphate | endoplasmic reticulum | - | - | -

Genes: HGNC:23786, HGNC:8997, HGNC:8998